Metabolic pathways - Leptopilina boulardi (part 7 of 9)
KEGG pathway lbd01100
Organism: Leptopilina boulardi (Eukaryotes > Animals > Insects > Hymenoptera)
Derived from the reference map by orthology, which does not show that the pathway is active here.
Only part of this genome's gene assignments is listed here.

## Further reactions
  1-Phosphatidyl-D-myo-inositol <=> 1-Phosphatidyl-1D-myo-inositol 3-phosphate. ATP + 1-Phosphatidyl-D-myo-inositol <=> ADP + 1-Phosphatidyl-1D-myo-inositol 3-phosphate (R03362, EC 2.7.1.137, 2.7.1.154). Catalysed by phosphatidylinositol 3-kinase: Pi3K59F (127290906); phosphatidylinositol-4-phosphate 3-kinase: Pi3K68D (127281101).
  1-Phosphatidyl-D-myo-inositol <=> 1-Phosphatidyl-1D-myo-inositol 3-phosphate. 1-Phosphatidyl-1D-myo-inositol 3-phosphate + H2O <=> 1-Phosphatidyl-D-myo-inositol + Orthophosphate (R03363, EC 3.1.3.67). Catalysed by phosphatidylinositol-3,4,5-trisphosphate 3-phosphatase and dual-specificity protein phosphatase PTEN: Pten (127276721).
  1-Phosphatidyl-D-myo-inositol <=> 1-Phosphatidyl-1D-myo-inositol 4-phosphate. 1-Phosphatidyl-1D-myo-inositol 4-phosphate + H2O <=> 1-Phosphatidyl-D-myo-inositol + Orthophosphate (R11680, EC 3.1.3.-). Catalysed by phosphatidylinositol 4-phosphatase: Sac1 (127287717); phosphatidylinositol 4-phosphatase: sp3 (127279374).
  1-Phosphatidyl-1D-myo-inositol 4-phosphate <=> 1-Phosphatidyl-D-myo-inositol 4,5-bisphosphate. 1-Phosphatidyl-D-myo-inositol 4,5-bisphosphate + H2O <=> 1-Phosphatidyl-1D-myo-inositol 4-phosphate + Orthophosphate (R04404, EC 3.1.3.36). Catalysed by inositol polyphosphate 5-phosphatase INPP5B/F: Ocrl (127278268); inositol polyphosphate 5-phosphatase INPP5E: INPP5E (127288238); synaptojanin: Synj (127283480).
  1-Phosphatidyl-1D-myo-inositol 4-phosphate <=> 1-Phosphatidyl-1D-myo-inositol 3,4-bisphosphate. ATP + 1-Phosphatidyl-1D-myo-inositol 4-phosphate <=> ADP + 1-Phosphatidyl-1D-myo-inositol 3,4-bisphosphate (R05795, EC 2.7.1.154). Catalysed by phosphatidylinositol-4-phosphate 3-kinase: Pi3K68D.
  (GlcN)1 (Ino(acyl)-P)1 (Man)3 (EtN)1 (P)1 <=> (GlcN)1 (Ino(acyl)-P)1 (Man)4 (EtN)1 (P)1. Dolichyl phosphate D-mannose + G00149 <=> Dolichyl phosphate + G00140 (R07129, EC 2.4.1.-). Catalysed by GPI mannosyltransferase 4: PIG-Z (127291010).
  (GlcN)1 (Ino(acyl)-P)1 (Man)4 (EtN)1 (P)1 <=> (GlcN)1 (Ino(acyl)-P)1 (Man)4 (EtN)2 (P)2. Phosphatidylethanolamine + G00140 <=> 1,2-Diacyl-sn-glycerol + G00141 (R05923, EC 2.7.-.-). Catalysed by GPI ethanolamine phosphate transferase 3 subunit O: PIG-O.
  (GlcN)1 (Ino(acyl)-P)1 (Man)4 (EtN)2 (P)2 <=> (GlcN)1 (Ino(acyl)-P)1 (Man)4 (EtN)3 (P)3. Phosphatidylethanolamine + G00141 <=> 1,2-Diacyl-sn-glycerol + G00151 (R05924, EC 2.7.-.-). Catalysed by ethanolamine phosphate transferase 2 subunit G: PIG-G.
  2-Polyprenyl-6-methoxyphenol <=> 2-Polyprenyl-6-methoxy-1,4-benzoquinone. 2-Polyprenyl-6-methoxyphenol + Oxygen <=> 2-Polyprenyl-6-methoxy-1,4-benzoquinone + H2O (R08773, EC 1.14.13.-). Catalysed by 4-hydroxy-3-polyprenylbenzoate 5-hydroxylase / 2-methoxy-6-polyprenylphenol 4-hydroxylase: Coq6.
  2-Polyprenyl-6-methoxy-1,4-benzoquinone <=> 2-Polyprenyl-3-methyl-6-methoxy-1,4-benzoquinone. 2-Polyprenyl-6-methoxy-1,4-benzoquinone + S-Adenosyl-L-methionine <=> 2-Polyprenyl-3-methyl-6-methoxy-1,4-benzoquinone + S-Adenosyl-L-homocysteine (R08774). Catalysed by 2-methoxy-6-polyprenyl-1,4-benzoquinol methylase: Coq5.
  2-Polyprenyl-3-methyl-6-methoxy-1,4-benzoquinone <=> 2-Polyprenyl-3-methyl-5-hydroxy-6-methoxy-1,4-benzoquinone. 2-Polyprenyl-3-methyl-6-methoxy-1,4-benzoquinone + Reduced acceptor + Oxygen <=> 2-Polyprenyl-3-methyl-5-hydroxy-6-methoxy-1,4-benzoquinone + Acceptor + H2O (R08775, EC 1.14.13.-). Catalysed by 3-demethoxyubiquinol 3-hydroxylase: Coq7.
  Sucrose <=> D-Glucose + D-Fructose. Sucrose + H2O <=> D-Fructose + D-Glucose (R00801, EC 3.2.1.20). Catalysed by alpha-glucosidase: 127281363; maltase-glucoamylase: 127286035.
  UDP-glucose <=> alpha,alpha'-Trehalose 6-phosphate. UDP-glucose + alpha-D-Glucose 6-phosphate <=> UDP + alpha,alpha'-Trehalose 6-phosphate (R02737, EC 2.4.1.15). Catalysed by trehalose 6-phosphate synthase/phosphatase: Tps1 (127290390).
  alpha,alpha'-Trehalose 6-phosphate <=> alpha,alpha-Trehalose. alpha,alpha'-Trehalose 6-phosphate + H2O <=> alpha,alpha-Trehalose + Orthophosphate (R02778, EC 3.1.3.12). Catalysed by trehalose 6-phosphate synthase/phosphatase: Tps1.
  Cellulose <=> Cellodextrin. Cellulose + H2O <=> Cellulose + Cellodextrin (R11307, EC 3.2.1.4). Catalysed by endoglucanase: 127280548.
  Cellodextrin <=> Cellobiose (R11308, EC 3.2.1.4). Catalysed by endoglucanase: 127280548.
  UDP-glucuronate <=> D-Glucuronate. UDP-glucuronate + H2O <=> UDP + D-Glucuronate (R08615, EC 2.4.1.17). Catalysed by glucuronosyltransferase: 127277036, 127280420, 127280423, 127283819, 127284024, 127284433, 127285402, 127287719.
  D-Glucuronolactone <=> D-Glucarate. D-Glucuronolactone + NAD+ + 2 H2O <=> D-Glucarate + NADH + H+ (R02957, EC 1.2.1.3). Catalysed by aldehyde dehydrogenase (NAD+): Aldh, 127287725, 127287726; aldehyde dehydrogenase family 7 member A1: Aldh7A1.
  L-Arabitol <=> L-Arabinose. L-Arabitol + NAD+ <=> L-Arabinose + NADH + H+ (R01758, EC 1.1.1.21). Catalysed by aldehyde reductase: 127287427.
  L-Arabitol <=> L-Arabinose. L-Arabitol + NADP+ <=> L-Arabinose + NADPH + H+ (R01759, EC 1.1.1.21). Catalysed by aldehyde reductase: 127287427.
  (GlcNAc)3 (Man)3 (Asn)1 <=> (GlcNAc)3 (LFuc)1 (Man)3 (Asn)1. GDP-L-fucose + G00014 <=> GDP + G10770 (R09319, EC 2.4.1.68). Catalysed by glycoprotein 6-alpha-L-fucosyltransferase: FucT6.
  (Gal)1 (GlcNAc)3 (LFuc)1 (Man)3 (Asn)1 <=> (Gal)1 (GlcNAc)2 (LFuc)1 (Man)3 (Asn)1. G13057 + H2O <=> N-Acetyl-D-glucosamine + G13058 (R09323, EC 3.2.1.52). Catalysed by hexosaminidase: 127287316, 127289793.
  (Gal)1 (GlcNAc)2 (LFuc)1 (Man)3 (Asn)1 <=> (Gal)1 (GlcNAc)2 (LFuc)2 (Man)3 (Asn)1. GDP-L-fucose + G13058 <=> GDP + G13059 (R09324, EC 2.4.1.-). Catalysed by alpha-1,3-fucosyltransferase: FucTC (127277528).
  (GlcNAc)3 (LFuc)1 (Man)3 (Asn)1 <=> (GlcNAc)3 (LFuc)2 (Man)3. GDP-L-fucose + G10770 <=> GDP + G05477 (R11318, EC 2.4.1.214). Catalysed by glycoprotein 3-alpha-L-fucosyltransferase: FucTA (127288275).
  (GlcNAc)3 (LFuc)2 (Man)3 <=> (GlcNAc)2 (LFuc)2 (Man)3 (Asn)1. G05477 + H2O <=> G10920 + N-Acetyl-D-glucosamine (R11317, EC 3.2.1.52). Catalysed by beta-hexosaminidase Fdl: fdl (127290228).
  (GlcNAc)4 (Man)3 (Xyl)1 (Asn)1 <=> (GlcNAc)4 (LFuc)1 (Man)3 (Xyl)1 (Asn)1. GDP-L-fucose + G00179 <=> GDP + G13056 (R09318, EC 2.4.1.214). Catalysed by glycoprotein 3-alpha-L-fucosyltransferase: FucTA.
  Indole-3-acetaldehyde <=> Indole-3-acetate. Indole-3-acetaldehyde + NAD+ + H2O <=> Indole-3-acetate + NADH + H+ (R02678, EC 1.2.1.3). Catalysed by aldehyde dehydrogenase (NAD+): Aldh, 127287725, 127287726; aldehyde dehydrogenase family 7 member A1: Aldh7A1.
  3,4-Dihydroxy-L-phenylalanine <=> 3,4-Dihydroxyphenylacetaldehyde. 3,4-Dihydroxy-L-phenylalanine + Oxygen + H2O <=> 3,4-Dihydroxyphenylacetaldehyde + CO2 + Ammonia + Hydrogen peroxide (R11916, EC 4.1.1.107). Catalysed by 3,4-dihydroxyphenylacetaldehyde synthase: 127280085.
  3,4-Dihydroxyphenylacetaldehyde <=> 3,4-Dihydroxyphenylacetate. 3,4-Dihydroxyphenylacetaldehyde + NAD+ + H2O <=> 3,4-Dihydroxyphenylacetate + NADH + H+ (R03300, EC 1.2.1.5). Catalysed by aldehyde dehydrogenase (NAD(P)+): Aldh-III.
  3,4-Dihydroxyphenylacetaldehyde <=> 3,4-Dihydroxyphenylacetate. 3,4-Dihydroxyphenylacetaldehyde + NADP+ + H2O <=> 3,4-Dihydroxyphenylacetate + NADPH + H+ (R03302, EC 1.2.1.5). Catalysed by aldehyde dehydrogenase (NAD(P)+): Aldh-III.
  Formylanthranilate <=> Anthranilate. Formylanthranilate + H2O <=> Formate + Anthranilate (R00988, EC 3.5.1.9). Catalysed by arylformamidase: KFase.
  L-Kynurenine <=> 4-(2-Aminophenyl)-2,4-dioxobutanoate. L-Kynurenine + 2-Oxoglutarate <=> 4-(2-Aminophenyl)-2,4-dioxobutanoate + L-Glutamate (R01956, EC 2.6.1.7). Catalysed by kynurenine---oxoglutarate transaminase / cysteine-S-conjugate beta-lyase / glutamine---phenylpyruvate transaminase: Kyat; kynurenine/2-aminoadipate aminotransferase: 127280627, 127290503.
  3-Hydroxyanthranilate <=> Cinnavalininate. 2 3-Hydroxyanthranilate + 4 Oxygen <=> Cinnavalininate + 2 Superoxide + 2 Hydrogen peroxide + 2 H+ (R02670, EC 1.11.1.6). Catalysed by catalase: Cat, 127291048.
  Nicotinate D-ribonucleotide <=> Nicotinate. Nicotinate D-ribonucleotide + Diphosphate + ADP + Orthophosphate <=> Nicotinate + 5-Phospho-alpha-D-ribose 1-diphosphate + ATP + H2O + H+ (R01724, EC 6.3.4.21). Catalysed by nicotinate phosphoribosyltransferase: Naprt (127282567).
  Nicotinate D-ribonucleotide <=> Nicotinate D-ribonucleoside. Nicotinate D-ribonucleotide + H2O <=> Nicotinate D-ribonucleoside + Orthophosphate (R03346, EC 3.1.3.5). Catalysed by 5'-nucleotidase: Nt5b; 5'-nucleotidase: 127284219.
  Nicotinate D-ribonucleoside <=> Nicotinate. Nicotinate D-ribonucleoside + Orthophosphate <=> Nicotinate + alpha-D-Ribose 1-phosphate + H+ (R02295, EC 2.4.2.1). Catalysed by purine-nucleoside phosphorylase: 127290212.
  Nicotinate D-ribonucleotide <=> Nicotinate D-ribonucleoside. Nicotinate D-ribonucleotide + ADP <=> Nicotinate D-ribonucleoside + ATP (R03347, EC 2.7.1.173). Catalysed by nicotinamide/nicotinate riboside kinase: Nrk1 (127290250).
  NAD+ <=> Nicotinamide. NAD+ + H2O <=> Nicotinamide + ADP-ribose (R00102, EC 3.2.2.6). Catalysed by NAD(+) hydrolase SARM1: Sarm (127287364).
  NAD+ <=> NADP+. ATP + NAD+ <=> ADP + NADP+ (R00104, EC 2.7.1.23). Catalysed by NAD+ kinase: Nadk2 (127291681).
  NAD+ <=> Nicotinamide. NAD+ + Histone N6-acetyl-L-lysine + H2O <=> Nicotinamide + Histone-L-lysine + O-Acetyl-ADP-ribose + H+ (R10633, EC 2.3.1.286). Catalysed by NAD-dependent protein deacetylase sirtuin 1: Sirt1 (127284001); NAD-dependent protein deacetylase sirtuin 2: Sirt2 (127291286); NAD-dependent protein deacetylase/lipoamidase sirtuin 4: Sirt4 (127288982); NAD-dependent protein deacetylase sirtuin 5: 127279394; NAD-dependent protein deacetylase sirtuin 6: Sirt6 (127281688); NAD-dependent protein deacetylase sirtuin 7: Sirt7 (127280890).
  NAD+ <=> Nicotinamide. NAD+ + Protein N6-acetyl-L-lysine + H2O <=> Nicotinamide + Protein lysine + O-Acetyl-ADP-ribose + H+ (R10634, EC 2.3.1.286). Catalysed by NAD-dependent protein deacetylase sirtuin 1: Sirt1; NAD-dependent protein deacetylase sirtuin 2: Sirt2; NAD-dependent protein deacetylase/lipoamidase sirtuin 4: Sirt4; NAD-dependent protein deacetylase sirtuin 5: 127279394; NAD-dependent protein deacetylase sirtuin 6: Sirt6; NAD-dependent protein deacetylase sirtuin 7: Sirt7.
  dGDP <=> dGTP. dGTP + Pyruvate <=> dGDP + Phosphoenolpyruvate (R01858, EC 2.7.1.40). Catalysed by pyruvate kinase: 127287152.
  dGDP <=> dGMP. ATP + dGMP <=> ADP + dGDP (R02090, EC 2.7.4.8). Catalysed by guanylate kinase: 127277166.
  dCDP <=> dCMP. ATP + dCMP <=> ADP + dCDP (R01665, EC 2.7.4.14). Catalysed by UMP-CMP kinase: Dak1.
  Links Enzyme N6-(lipoyl)lysine + 4-Methyl-2-oxopentanoate and [Dihydrolipoyllysine-residue (2-methylpropanoyl)transferase] S-(3-methylbutanoyl)dihydrolipoyllysine. 4-Methyl-2-oxopentanoate + Enzyme N6-(lipoyl)lysine <=> [Dihydrolipoyllysine-residue (2-methylpropanoyl)transferase] S-(3-methylbutanoyl)dihydrolipoyllysine + CO2 (R01702, EC 1.2.4.4). Catalysed by 2-oxoisovalerate dehydrogenase E1 component subunit alpha: BckdhA; 2-oxoisovalerate dehydrogenase E1 component subunit beta: BckdhB.
  L-Arginine <=> N(omega)-Hydroxyarginine. L-Arginine + Oxygen + NADPH + H+ <=> N(omega)-Hydroxyarginine + NADP+ + H2O (R00558, EC 1.14.13.39). Catalysed by nitric-oxide synthase, brain: Nos (127290046).
  N(omega)-Hydroxyarginine <=> Nitric oxide. NADPH + 2 N(omega)-Hydroxyarginine + 2 Oxygen + H+ <=> NADP+ + 2 Nitric oxide + 2 L-Citrulline + 2 H2O (R00111, EC 1.14.13.39). Catalysed by nitric-oxide synthase, brain: Nos.
  D-Arginine <=> 5-Guanidino-2-oxopentanoate. D-Arginine + H2O + Oxygen <=> 5-Guanidino-2-oxopentanoate + Ammonia + Hydrogen peroxide (R02923, EC 1.4.3.3). Catalysed by D-amino-acid oxidase: Daao2.
  L-Citrulline <=> L-Arginine. 2 L-Arginine + 4 Oxygen + 3 NADPH + 3 H+ <=> 2 Nitric oxide + 2 L-Citrulline + 3 NADP+ + 4 H2O (R00557, EC 1.14.13.39). Catalysed by nitric-oxide synthase, brain: Nos.
  Pyridoxamine phosphate <=> Pyridoxamine. ATP + Pyridoxamine <=> ADP + Pyridoxamine phosphate (R02493, EC 2.7.1.35). Catalysed by pyridoxine kinase: Pdxk.
  Pyridoxamine phosphate <=> Pyridoxamine. Pyridoxamine + Orthophosphate <=> Pyridoxamine phosphate + H2O (R02494, EC 3.1.3.74). Catalysed by pyridoxal phosphate phosphatase PHOSPHO2: 127284730.
  Tryptamine <=> Indole-3-acetaldehyde. Tryptamine + H2O + Oxygen <=> Indole-3-acetaldehyde + Ammonia + Hydrogen peroxide (R02173, EC 1.4.3.4). Catalysed by monoamine oxidase: 127282545.
  Androstenedione <=> 5alpha-Androstane-3,17-dione. 5alpha-Androstane-3,17-dione + NADP+ <=> Androstenedione + NADPH + H+ (R10242, EC 1.3.1.22). Catalysed by 3-oxo-5-alpha-steroid 4-dehydrogenase 3 / polyprenol reductase: 127281182.
  Androsterone <=> Androsterone glucuronide. Androsterone + UDP-glucuronate <=> Androsterone glucuronide + UDP (R02478, EC 2.4.1.17). Catalysed by glucuronosyltransferase: 127277036, 127280420, 127280423, 127283819, 127284024, 127284433, 127285402, 127287719.
  Estrone <=> Estradiol-17beta. Estradiol-17beta + NAD+ <=> Estrone + NADH + H+ (R02352, EC 1.1.1.62). Catalysed by 17beta-estradiol 17-dehydrogenase / very-long-chain 3-oxoacyl-CoA reductase: spidey (127281527); 17beta-estradiol 17-dehydrogenase / 3alpha(17beta)-hydroxysteroid dehydrogenase (NAD+) / 3-oxoacyl-[acyl-carrier protein] reductase alpha subunit: 127276706.
  Estriol <=> 16alpha-Hydroxyestrone. Estriol + NAD+ <=> 16alpha-Hydroxyestrone + NADH + H+ (R04681, EC 1.1.1.62). Catalysed by 17beta-estradiol 17-dehydrogenase / very-long-chain 3-oxoacyl-CoA reductase: spidey; 17beta-estradiol 17-dehydrogenase / 3alpha(17beta)-hydroxysteroid dehydrogenase (NAD+) / 3-oxoacyl-[acyl-carrier protein] reductase alpha subunit: 127276706.
  Estriol <=> 16alpha-Hydroxyestrone. Estriol + NADP+ <=> 16alpha-Hydroxyestrone + NADPH + H+ (R04682, EC 1.1.1.62). Catalysed by 17beta-estradiol 17-dehydrogenase / very-long-chain 3-oxoacyl-CoA reductase: spidey; 17beta-estradiol 17-dehydrogenase / 3alpha(17beta)-hydroxysteroid dehydrogenase (NAD+) / 3-oxoacyl-[acyl-carrier protein] reductase alpha subunit: 127276706.
  Estrone <=> Estradiol-17beta. Estradiol-17beta + NADP+ <=> Estrone + NADPH + H+ (R02353, EC 1.1.1.62). Catalysed by 17beta-estradiol 17-dehydrogenase / very-long-chain 3-oxoacyl-CoA reductase: spidey; 17beta-estradiol 17-dehydrogenase / 3alpha(17beta)-hydroxysteroid dehydrogenase (NAD+) / 3-oxoacyl-[acyl-carrier protein] reductase alpha subunit: 127276706.
  Thymidine <=> dTMP. ATP + Thymidine <=> ADP + dTMP (R01567, EC 2.7.1.145). Catalysed by deoxynucleoside kinase: dnk.
  Thymidine <=> dTMP. dTMP + H2O <=> Thymidine + Orthophosphate (R01569, EC 3.1.3.5, 3.1.3.89). Catalysed by 5'-nucleotidase: Nt5b; 5'-deoxynucleotidase: 127291324; 5'-nucleotidase: 127284219.
  Biotin <=> Biotinyl-5'-AMP. ATP + Biotin <=> Diphosphate + Biotinyl-5'-AMP (R01074, EC 6.3.4.10, 6.3.4.11, 6.3.4.15, 6.3.4.9). Catalysed by biotin---protein ligase: Hcs (127289881).
  Biotinyl-5'-AMP <=> Holo-[carboxylase]. Biotinyl-5'-AMP + Apo-[carboxylase] <=> AMP + Holo-[carboxylase] (R05145, EC 6.3.4.10, 6.3.4.11, 6.3.4.15, 6.3.4.9). Catalysed by biotin---protein ligase: Hcs.
  HCO3- <=> CO2. HCO3- + H+ <=> CO2 + H2O (R10092, EC 4.2.1.1). Catalysed by carbonic anhydrase: CAH1 (127280167), 127281313, 127284443; carbonic anhydrase: CAHbeta (127287467); carbonic anhydrase 2: 127278636; carbonic anhydrase 4: CAH2 (127290988).
  Starch <=> alpha-D-Glucose. Starch + H2O <=> D-Glucose + Starch (R01790, EC 3.2.1.3). Catalysed by maltase-glucoamylase: 127286035.
  Starch <=> Dextrin. Starch <=> Dextrin + Maltose (R02112, EC 3.2.1.1). Catalysed by alpha-amylase: 127276576.
  Maltodextrin <=> Maltose. Maltodextrin + H2O <=> Maltose (R11262, EC 3.2.1.1). Catalysed by alpha-amylase: 127276576.
  Maltose <=> D-Glucose. Maltose + H2O <=> 2 D-Glucose (R00028, EC 3.2.1.20). Catalysed by alpha-glucosidase: 127281363; maltase-glucoamylase: 127286035.
  S-Adenosyl-L-homocysteine <=> S-Adenosyl-L-methionine. S-Adenosyl-L-methionine + Glycine <=> S-Adenosyl-L-homocysteine + Sarcosine (R00367, EC 2.1.1.20). Catalysed by glycine N-methyltransferase: Gnmt (127278592).
  6-Pyruvoyltetrahydropterin <=> 6-Lactoyl-5,6,7,8-tetrahydropterin. 6-Lactoyl-5,6,7,8-tetrahydropterin + NADP+ <=> 6-Pyruvoyltetrahydropterin + NADPH + H+ (R04285, EC 1.1.1.21). Catalysed by aldehyde reductase: 127287427.
  6-Lactoyl-5,6,7,8-tetrahydropterin <=> Tetrahydrobiopterin. Tetrahydrobiopterin + NADP+ <=> 6-Lactoyl-5,6,7,8-tetrahydropterin + NADPH + H+ (R01813, EC 1.1.1.153). Catalysed by sepiapterin reductase: Sptr.
  Tetrahydrobiopterin <=> Dihydrobiopterin. Dihydrobiopterin + NADH + H+ <=> Tetrahydrobiopterin + NAD+ (R01793, EC 1.5.1.34). Catalysed by dihydropteridine reductase: Dhpr (127282397).
  7,8-Dihydrobiopterin <=> Sepiapterin. 7,8-Dihydrobiopterin + NADP+ <=> Sepiapterin + NADPH + H+ (R02975, EC 1.1.1.153). Catalysed by sepiapterin reductase: Sptr.
  Tetrahydrobiopterin <=> Dihydrobiopterin. Dihydrobiopterin + NADPH + H+ <=> Tetrahydrobiopterin + NADP+ (R01794, EC 1.5.1.34). Catalysed by dihydropteridine reductase: Dhpr.
  Tetrahydrobiopterin <=> 4a-Hydroxytetrahydrobiopterin. L-Phenylalanine + Tetrahydrobiopterin + Oxygen <=> L-Tyrosine + 4a-Hydroxytetrahydrobiopterin (R07211, EC 1.14.16.1). Catalysed by phenylalanine-4-hydroxylase: Hn.
  4a-Hydroxytetrahydrobiopterin <=> Dihydrobiopterin. 4a-Hydroxytetrahydrobiopterin <=> Dihydrobiopterin + H2O (R04734, EC 4.2.1.96). Catalysed by 4a-hydroxytetrahydrobiopterin dehydratase: Pcd (127280025).
  Tetrahydrobiopterin <=> 4a-Hydroxytetrahydrobiopterin. L-Tyrosine + Tetrahydrobiopterin + Oxygen <=> 3,4-Dihydroxy-L-phenylalanine + 4a-Hydroxytetrahydrobiopterin (R07212, EC 1.14.16.2). Catalysed by tyrosine 3-monooxygenase: ple.
  Tetrahydrobiopterin <=> 4a-Hydroxytetrahydrobiopterin. L-Tryptophan + Tetrahydrobiopterin + Oxygen <=> 5-Hydroxy-L-tryptophan + 4a-Hydroxytetrahydrobiopterin (R07213, EC 1.14.16.4). Catalysed by tryptophan 5-monooxygenase: Trhn.
  Tetrahydrobiopterin <=> 6-(1'-Hydroxy-2'-oxopropyl)-tetrahydropterin. Tetrahydrobiopterin + NADP+ <=> 6-(1'-Hydroxy-2'-oxopropyl)-tetrahydropterin + NADPH + H+ (R11764, EC 1.1.1.21). Catalysed by aldehyde reductase: 127287427.
  6-(1'-Hydroxy-2'-oxopropyl)-tetrahydropterin <=> 6-Pyruvoyltetrahydropterin. 6-(1'-Hydroxy-2'-oxopropyl)-tetrahydropterin + NADP+ <=> 6-Pyruvoyltetrahydropterin + NADPH + H+ (R11763, EC 1.1.1.153). Catalysed by sepiapterin reductase: Sptr.
  Tetrahydrobiopterin <=> 7,8-Dihydrobiopterin. Tetrahydrobiopterin + NADP+ <=> 7,8-Dihydrobiopterin + NADPH + H+ (R11765, EC 1.5.1.3). Catalysed by dihydrofolate reductase: Dhfr.
  Tyramine <=> 4-Hydroxyphenylacetaldehyde. Tyramine + H2O + Oxygen <=> 4-Hydroxyphenylacetaldehyde + Ammonia + Hydrogen peroxide (R02382, EC 1.4.3.4). Catalysed by monoamine oxidase: 127282545.
  Very-long-chain acyl-CoA <=> Very-long-chain trans-2,3-dehydroacyl-CoA. Very-long-chain acyl-CoA + NADP+ <=> Very-long-chain trans-2,3-dehydroacyl-CoA + NADPH + H+ (R10828, EC 1.3.1.93). Catalysed by very-long-chain enoyl-CoA reductase: Sc2 (127277280).
  Sphinganine <=> Sphinganine 1-phosphate. ATP + Sphinganine <=> ADP + Sphinganine 1-phosphate (R02976, EC 2.7.1.91). Catalysed by sphingosine kinase: Sk2.
  Sphinganine 1-phosphate <=> Ethanolamine phosphate. Sphinganine 1-phosphate <=> Ethanolamine phosphate + Hexadecanal (R02464, EC 4.1.2.27). Catalysed by sphinganine-1-phosphate aldolase: Sply.
  Ethanolamine phosphate <=> Acetaldehyde. Ethanolamine phosphate + H2O <=> Acetaldehyde + Ammonia + Orthophosphate (R00748, EC 4.2.3.2). Catalysed by ethanolamine-phosphate phospho-lyase: 127287729.
  Sphinganine <=> Dihydroceramide. Dihydroceramide + H2O <=> Fatty acid + Sphinganine (R06518, EC 3.5.1.23). Catalysed by neutral ceramidase: CDase.
  Sphinganine <=> Sphinganine 1-phosphate. Sphinganine 1-phosphate + H2O <=> Sphinganine + Orthophosphate (R06520, EC 3.1.3.4). Catalysed by phospholipid phosphatase: wun; sphingosine-1-phosphate phosphatase 1: 127287157.
  Phytosphingosine <=> Phytoceramide. Phytoceramide + H2O <=> Fatty acid + Phytosphingosine (R06528, EC 3.5.1.23). Catalysed by neutral ceramidase: CDase.
  N-Acylsphingosine <=> Ceramide 1-phosphate. ATP + N-Acylsphingosine <=> ADP + Ceramide 1-phosphate (R01495, EC 2.7.1.138). Catalysed by ceramide kinase: Cerk (127277650).
  N-Acylsphingosine <=> Sphingosine. Acyl-CoA + Sphingosine <=> CoA + N-Acylsphingosine (R01496, EC 2.3.1.291). Catalysed by sphingoid base N-palmitoyltransferase: schlank.
  Sphingosine <=> Sphingosine 1-phosphate. Sphingosine 1-phosphate + H2O <=> Sphingosine + Orthophosphate (R06521, EC 3.1.3.4). Catalysed by phospholipid phosphatase: wun; sphingosine-1-phosphate phosphatase 1: 127287157.
  N-Acylsphingosine <=> Glucosylceramide. Glucosylceramide + H2O <=> D-Glucose + N-Acylsphingosine (R01498, EC 3.2.1.45). Catalysed by glucosylceramidase: 127285814; non-lysosomal glucosylceramidase: 127278721.
  N-Acylsphingosine <=> Sphingomyelin. Sphingomyelin + H2O <=> N-Acylsphingosine + Choline phosphate (R02541, EC 3.1.4.12). Catalysed by sphingomyelin phosphodiesterase: 127283725; sphingomyelin phosphodiesterase 2: nSMase (127291663); sphingomyelin phosphodiesterase 4: 127287676.
  N-Acylsphingosine <=> Ceramide 1-phosphate. Ceramide 1-phosphate + H2O <=> N-Acylsphingosine + Orthophosphate (R06522, EC 3.1.3.4). Catalysed by phospholipid phosphatase: wun; sphingosine-1-phosphate phosphatase 1: 127287157.
  N-Acylsphingosine <=> Sphingomyelin. N-Acylsphingosine + Phosphatidylcholine <=> Sphingomyelin + 1,2-Diacyl-sn-glycerol (R08969, EC 2.7.8.27). Catalysed by sphingomyelin synthase / ceramide phosphoethanolamine synthase / phosphatidylethanolamine phospholipase C: 127289467.
  S-(Hydroxymethyl)glutathione <=> S-Formylglutathione. S-(Hydroxymethyl)glutathione + NAD+ <=> S-Formylglutathione + NADH + H+ (R06983, EC 1.1.1.284). Catalysed by S-(hydroxymethyl)glutathione dehydrogenase / alcohol dehydrogenase: Fdh.
  S-Formylglutathione <=> Formate. S-Formylglutathione + H2O <=> Formate + Glutathione (R00527, EC 3.1.2.12). Catalysed by S-formylglutathione hydrolase: 127277081.
  (GlcNAc)2 (Man)5 (Asn)1 <=> (GlcNAc)3 (Man)5 (Asn)1. UDP-N-acetyl-D-glucosamine + G00012 <=> UDP + G00013 (R05983, EC 2.4.1.101). Catalysed by alpha-1,3-mannosyl-glycoprotein beta-1,2-N-acetylglucosaminyltransferase: Mgat1 (127289677).
  (GalNAc)2 (GlcA)1 (S)2 <=> DWA-2. G12336 + H2O <=> DWA-2 + N-Acetylgalactosamine 4-sulfate (R07825, EC 3.2.1.35). Catalysed by hyaluronoglucosaminidase: 127286105.
  Molybdoenzyme molybdenum cofactor <=> Thio-molybdenum cofactor. Molybdoenzyme molybdenum cofactor + L-Cysteine + Reduced acceptor + H+ <=> Thio-molybdenum cofactor + L-Alanine + H2O + Acceptor (R11583, EC 2.8.1.9). Catalysed by molybdenum cofactor sulfurtransferase: mal (127288103).
  Dopamine <=> 3,4-Dihydroxyphenylacetaldehyde. Dopamine + H2O + Oxygen <=> 3,4-Dihydroxyphenylacetaldehyde + Ammonia + Hydrogen peroxide (R04300, EC 1.4.3.4). Catalysed by monoamine oxidase: 127282545.
  3-Methoxytyramine <=> 3-Methoxy-4-hydroxyphenylacetaldehyde. 3-Methoxytyramine + H2O + Oxygen <=> 3-Methoxy-4-hydroxyphenylacetaldehyde + Hydrogen peroxide + Ammonia (R04890, EC 1.4.3.4). Catalysed by monoamine oxidase: 127282545.
  3-Methoxy-4-hydroxyphenylacetaldehyde <=> Homovanillate. 3-Methoxy-4-hydroxyphenylacetaldehyde + NAD+ + H2O <=> Homovanillate + NADH + H+ (R04888, EC 1.2.1.5). Catalysed by aldehyde dehydrogenase (NAD(P)+): Aldh-III.
  3-Methoxy-4-hydroxyphenylacetaldehyde <=> Homovanillate. 3-Methoxy-4-hydroxyphenylacetaldehyde + NADP+ + H2O <=> Homovanillate + NADPH + H+ (R04889, EC 1.2.1.5). Catalysed by aldehyde dehydrogenase (NAD(P)+): Aldh-III.
  5-Oxoproline <=> L-Glutamate. ATP + 5-Oxoproline + 2 H2O <=> ADP + Orthophosphate + L-Glutamate (R00251, EC 3.5.2.9). Catalysed by 5-oxoprolinase (ATP-hydrolysing): 127286287.
  Propanoate <=> Propanoyl-CoA. ATP + Propanoate + CoA <=> AMP + Diphosphate + Propanoyl-CoA (R00925, EC 6.2.1.1, 6.2.1.17). Catalysed by acetyl-CoA synthetase: AcCoAS; propionyl-CoA synthetase: 127280312.
  D-Tagatose 6-phosphate <=> D-Tagatose 1,6-bisphosphate. D-Tagatose 6-phosphate + ATP <=> D-Tagatose 1,6-bisphosphate + ADP (R03236, EC 2.7.1.11). Catalysed by 6-phosphofructokinase 1: Pfk.
  D-Tagatose 6-phosphate <=> D-Tagatose 1,6-bisphosphate. CTP + D-Tagatose 6-phosphate <=> CDP + D-Tagatose 1,6-bisphosphate (R03237, EC 2.7.1.11). Catalysed by 6-phosphofructokinase 1: Pfk.
  D-Tagatose 6-phosphate <=> D-Tagatose 1,6-bisphosphate. UTP + D-Tagatose 6-phosphate <=> UDP + D-Tagatose 1,6-bisphosphate (R03238, EC 2.7.1.11). Catalysed by 6-phosphofructokinase 1: Pfk.
  D-Tagatose 6-phosphate <=> D-Tagatose 1,6-bisphosphate. ITP + D-Tagatose 6-phosphate <=> IDP + D-Tagatose 1,6-bisphosphate (R03239, EC 2.7.1.11). Catalysed by 6-phosphofructokinase 1: Pfk.
  D-myo-Inositol 1,4,5-trisphosphate <=> 1D-myo-Inositol 1,4-bisphosphate. D-myo-Inositol 1,4,5-trisphosphate + H2O <=> 1D-myo-Inositol 1,4-bisphosphate + Orthophosphate (R03394, EC 3.1.3.56). Catalysed by inositol polyphosphate 5-phosphatase INPP5A: 5PtaseI; inositol polyphosphate 5-phosphatase INPP5J/K: 127289679.
  1D-myo-Inositol 1,4-bisphosphate <=> myo-Inositol 4-phosphate. 1D-myo-Inositol 1,4-bisphosphate + H2O <=> myo-Inositol 4-phosphate + Orthophosphate (R03393, EC 3.1.3.57). Catalysed by inositol polyphosphate 1-phosphatase: Ipp.
  D-myo-Inositol 1,4,5-trisphosphate <=> 1D-myo-Inositol 1,3,4,5-tetrakisphosphate. 1D-myo-Inositol 1,3,4,5-tetrakisphosphate + H2O <=> D-myo-Inositol 1,4,5-trisphosphate + Orthophosphate (R03434, EC 3.1.3.62). Catalysed by multiple inositol-polyphosphate phosphatase / 2,3-bisphosphoglycerate 3-phosphatase: Mipp1.
  1D-myo-Inositol 1,3,4,5-tetrakisphosphate <=> 1D-myo-Inositol 1,3,4-trisphosphate. ATP + 1D-myo-Inositol 1,3,4-trisphosphate <=> ADP + 1D-myo-Inositol 1,3,4,5-tetrakisphosphate (R03428, EC 2.7.1.159). Catalysed by inositol-1,3,4-trisphosphate 5/6-kinase / inositol-tetrakisphosphate 1-kinase: 127278564.
  D-myo-Inositol 1,4,5-trisphosphate <=> 1D-myo-Inositol 1,4,5,6-tetrakisphosphate. ATP + D-myo-Inositol 1,4,5-trisphosphate <=> ADP + 1D-myo-Inositol 1,4,5,6-tetrakisphosphate (R05800, EC 2.7.1.151). Catalysed by inositol-polyphosphate multikinase: Ipk2.
  1D-myo-Inositol 1,4,5,6-tetrakisphosphate <=> 1D-myo-Inositol 1,3,4,5,6-pentakisphosphate. ATP + 1D-myo-Inositol 1,4,5,6-tetrakisphosphate <=> ADP + 1D-myo-Inositol 1,3,4,5,6-pentakisphosphate (R05801, EC 2.7.1.151). Catalysed by inositol-polyphosphate multikinase: Ipk2.
  4-Aminobutyraldehyde <=> 4-Aminobutanoate. 4-Aminobutyraldehyde + NADP+ + H2O <=> 4-Aminobutanoate + NADPH + H+ (R01986, EC 1.2.1.3). Catalysed by aldehyde dehydrogenase (NAD+): Aldh, 127287725, 127287726; aldehyde dehydrogenase family 7 member A1: Aldh7A1.
  4-Aminobutyraldehyde <=> 4-Aminobutanoate. 4-Aminobutyraldehyde + NAD+ + H2O <=> 4-Aminobutanoate + NADH + H+ (R02549, EC 1.2.1.3). Catalysed by aldehyde dehydrogenase (NAD+): Aldh, 127287725, 127287726; aldehyde dehydrogenase family 7 member A1: Aldh7A1.
  Spermidine <=> Spermine. S-Adenosylmethioninamine + Spermidine <=> 5'-Methylthioadenosine + Spermine (R02869, EC 2.5.1.22). Catalysed by spermine synthase: Sms (127289521).
  5-Hydroxy-N-formylkynurenine <=> 5-Hydroxykynurenine. 5-Hydroxy-N-formylkynurenine + H2O <=> 5-Hydroxykynurenine + Formate (R04911, EC 3.5.1.9). Catalysed by arylformamidase: KFase.
  L-Noradrenaline <=> 3,4-Dihydroxymandelaldehyde. L-Noradrenaline + H2O + Oxygen <=> 3,4-Dihydroxymandelaldehyde + Ammonia + Hydrogen peroxide (R02532, EC 1.4.3.4). Catalysed by monoamine oxidase: 127282545.
  3,4-Dihydroxymandelaldehyde <=> L-Adrenaline. L-Adrenaline + H2O + Oxygen <=> 3,4-Dihydroxymandelaldehyde + Methylamine + Hydrogen peroxide (R02919, EC 1.4.3.4). Catalysed by monoamine oxidase: 127282545.
  L-Metanephrine <=> 3-Methoxy-4-hydroxyphenylglycolaldehyde. L-Metanephrine + H2O + Oxygen <=> 3-Methoxy-4-hydroxyphenylglycolaldehyde + Hydrogen peroxide + Methylamine (R04894, EC 1.4.3.4). Catalysed by monoamine oxidase: 127282545.
